One subsystem of Betaproteobacteria_bacterium (AuReMe/HoloInteract), a genome-scale metabolic model of Betaproteobacteria bacterium: 3 reactions and 6 genes.

- pyruvate + phosphate + ATP ⇌ H+ + phosphoenolpyruvate + AMP + diphosphate in the cytosol. pyruvate, phosphate dikinase, encoded by (IPN24_07505) or (IPN24_17750).
- phosphoenolpyruvate + hydrogencarbonate → phosphate + oxaloacetate in the cytosol. phosphoenolpyruvate carboxylase, encoded by IPN24_09605.
- hydrogencarbonate + H+ ⇌ CO2 + H2O in the cytosol. carbonic anhydrase, encoded by (IPN24_09245) or (IPN24_10950) or (IPN24_17810).

Genes: IPN24_09605, IPN24_07505, IPN24_17750, IPN24_09245, IPN24_10950, IPN24_17810

Subsystem: C4 photosynthetic carbon assimilation cycle, NADP-ME type